A KEGG organism pathway
Organism: Marivirga harenae (Prokaryotes > Bacteria > Bacteroidota > Marivirga) (part 3 of 7)
Derived from the reference map by orthology, which does not show that the pathway is active here.

Reaction sequence 33
3) From the substrate of step 1: UDP-N-acetyl-alpha-D-glucosamine <=> UDP-N-acetyl-D-galactosamine (R00418, EC 5.1.3.7). Catalysed by UDP-N-acetylglucosamine/UDP-N-acetyl-alpha-D-glucosaminouronate 4-epimerase: Q3Y49_02040.
4) UDP-N-acetyl-D-galactosamine <=> UDP-N-acetyl-D-galactosaminuronic acid. UDP-N-acetyl-D-galactosamine + 2 NAD+ + H2O <=> UDP-N-acetyl-D-galactosaminuronic acid + 2 NADH + 2 H+ (R06894, EC 1.1.1.-). Catalysed by UDP-N-acetyl-D-glucosamine/UDP-N-acetyl-D-galactosamine dehydrogenase: tviB.

Reaction sequence 34
1) Lycopene <=> gamma-Carotene (R05341, EC 5.5.1.19). Catalysed by lycopene beta-cyclase: Q3Y49_14785.
2) gamma-Carotene <=> beta-Carotene (R03824, EC 5.5.1.19). Catalysed by lycopene beta-cyclase: Q3Y49_14785.
3) beta-Carotene => beta-Cryptoxanthin. beta-Carotene + 2 Reduced ferredoxin + H+ + Oxygen <=> beta-Cryptoxanthin + 2 Oxidized ferredoxin + H2O (R07558, EC 1.14.15.24). Catalysed by beta-carotene 3-hydroxylase: Q3Y49_10925.
4) beta-Cryptoxanthin => Zeaxanthin. beta-Cryptoxanthin + 2 Reduced ferredoxin + H+ + Oxygen <=> Zeaxanthin + 2 Oxidized ferredoxin + H2O (R07559, EC 1.14.15.24). Catalysed by beta-carotene 3-hydroxylase: Q3Y49_10925.

Reaction sequence 35
1) L-Glutamate <=> L-Glutamyl 5-phosphate. ATP + L-Glutamate <=> ADP + L-Glutamyl 5-phosphate (R00239, EC 2.7.2.11). Catalysed by glutamate 5-kinase: proB (Q3Y49_11260).
2) L-Glutamyl 5-phosphate <=> L-Glutamate 5-semialdehyde. L-Glutamate 5-semialdehyde + Orthophosphate + NADP+ <=> L-Glutamyl 5-phosphate + NADPH + H+ (R03313, EC 1.2.1.41). Catalysed by glutamate-5-semialdehyde dehydrogenase: Q3Y49_11265.
3) L-Glutamate 5-semialdehyde <=> (S)-1-Pyrroline-5-carboxylate. L-Glutamate 5-semialdehyde <=> (S)-1-Pyrroline-5-carboxylate + H2O (R03314). Non-enzymatic.
4) (S)-1-Pyrroline-5-carboxylate <=> L-Proline. L-Proline + NADP+ <=> (S)-1-Pyrroline-5-carboxylate + NADPH + H+ (R01251, EC 1.5.1.2). Catalysed by pyrroline-5-carboxylate reductase: proC (Q3Y49_11255).

Reaction sequence 36 (genes listed for only part of it)
1) Acetyl-CoA <=> Malonyl-CoA. ATP + Acetyl-CoA + HCO3- <=> ADP + Orthophosphate + Malonyl-CoA (R00742, EC 6.4.1.2). Catalysed by acetyl-CoA carboxylase, biotin carboxylase subunit: accC (Q3Y49_10655); acetyl-CoA carboxylase carboxyl transferase subunit alpha: Q3Y49_15010; acetyl-CoA carboxylase carboxyl transferase subunit beta: accD (Q3Y49_02355); acetyl-CoA carboxylase biotin carboxyl carrier protein: accB (Q3Y49_10650).
2) Malonyl-CoA <=> Malonyl-[acyl-carrier protein]. Malonyl-CoA + Acyl-carrier protein <=> CoA + Malonyl-[acyl-carrier protein] (R01626, EC 2.3.1.39). Catalysed by [acyl-carrier-protein] S-malonyltransferase: fabD (Q3Y49_01835).
3) From the substrate of step 1: Acetyl-CoA <=> Acetyl-[acyl-carrier protein]. Reaction R01624. No gene is listed for this step.
4) Acetyl-[acyl-carrier protein] + Malonyl-[acyl-carrier protein] <=> Acetoacetyl-[acp]. Reaction R04355. No gene is listed for this step.
  Alternative to steps 3-4: Acetyl-CoA + Malonyl-[acyl-carrier protein] <=> Acetoacetyl-[acp]. Acetyl-CoA + Malonyl-[acyl-carrier protein] <=> Acetoacetyl-[acp] + CoA + CO2 (R10707, EC 2.3.1.180). Catalysed by 3-oxoacyl-[acyl-carrier-protein] synthase III: Q3Y49_00440, Q3Y49_02365, Q3Y49_10640, Q3Y49_16125.

Reaction sequence 37
1) Phosphatidate <=> CDP-diacylglycerol. CTP + Phosphatidate <=> Diphosphate + CDP-diacylglycerol (R01799, EC 2.7.7.41). Catalysed by phosphatidate cytidylyltransferase: Q3Y49_04640.
2) CDP-diacylglycerol <=> Phosphatidylserine. CDP-diacylglycerol + L-Serine <=> CMP + Phosphatidylserine (R01800, EC 2.7.8.8). Catalysed by CDP-diacylglycerol---serine O-phosphatidyltransferase: pssA (Q3Y49_03240).
3) Phosphatidylserine <=> Phosphatidylethanolamine. Phosphatidylserine <=> Phosphatidylethanolamine + CO2 (R02055, EC 4.1.1.65). Catalysed by phosphatidylserine decarboxylase: asd (Q3Y49_10150).

Reaction sequence 38
1) D-Fructose 6-phosphate <=> D-Mannose 6-phosphate. D-Mannose 6-phosphate <=> D-Fructose 6-phosphate (R00772, EC 5.3.1.8). Catalysed by mannose-6-phosphate isomerase: Q3Y49_14490; glucose/mannose-6-phosphate isomerase: Q3Y49_12820.
2) D-Mannose 6-phosphate <=> D-Mannose 1-phosphate (R01818, EC 5.4.2.8). Catalysed by phosphomannomutase: glmM (Q3Y49_04405).
3) D-Mannose 1-phosphate <=> GDP-mannose. GTP + D-Mannose 1-phosphate <=> Diphosphate + GDP-mannose (R00885, EC 2.7.7.13). Catalysed by mannose-1-phosphate guanylyltransferase: Q3Y49_09765.

Reaction sequence 39
1) UDP-glucose <=> UDP-glucuronate. UDP-glucose + H2O + 2 NAD+ <=> UDP-glucuronate + 2 NADH + 2 H+ (R00286, EC 1.1.1.22). Catalysed by UDPglucose 6-dehydrogenase: Q3Y49_10940.
2) UDP-glucuronate <=> UDP-D-galacturonate (R01385, EC 5.1.3.6). Catalysed by UDP-glucuronate 4-epimerase: Q3Y49_14195.

Reaction sequence 40 (genes listed for only part of it)
1) Acetyl-CoA <=> Pyruvate. Reaction R01196 (Q3Y49_14550, Q3Y49_14555, Q3Y49_14505), as in the alternative to steps 1-3 of reaction sequence 30. Alternatively: Reaction R10866 (Q3Y49_14505), as in the alternative to steps 1-3 of reaction sequence 30.
2) Pyruvate <=> Phosphoenolpyruvate. ATP + Pyruvate + H2O <=> AMP + Phosphoenolpyruvate + Orthophosphate (R00199, EC 2.7.9.2). Catalysed by pyruvate, water dikinase: Q3Y49_01910.
3) Phosphoenolpyruvate <=> Oxaloacetate. Orthophosphate + Oxaloacetate <=> H2O + Phosphoenolpyruvate + CO2 (R00345, EC 4.1.1.31). Catalysed by phosphoenolpyruvate carboxylase: Q3Y49_01465.
  Alternative to steps 2-3: Pyruvate <=> Oxaloacetate. ATP + Pyruvate + HCO3- <=> ADP + Orthophosphate + Oxaloacetate (R00344, EC 6.4.1.1). Catalysed by pyruvate carboxylase: Q3Y49_16910.
4) Oxaloacetate <=> (S)-Malate. Reaction R00342 (mdh), as in step 10 of reaction sequence 2.
5) (S)-Malate <=> Fumarate. Reaction R01082 (fumC), as in step 9 of reaction sequence 2.
6) Fumarate <=> Succinate. Reaction R02164 (Q3Y49_01815, Q3Y49_01810, Q3Y49_01820), as in step 8 of reaction sequence 2.
7) Succinate <=> Succinyl-CoA. Reaction R00405 (sucD, sucC), as in step 7 of reaction sequence 2.
8) Succinyl-CoA <=> 2-Oxoglutarate. Reaction R01197 (Q3Y49_14550, Q3Y49_14555), as in the alternative to steps 4-5 of reaction sequence 2.
9) 2-Oxoglutarate <=> Isocitrate. Reaction R00267 (Q3Y49_02030, Q3Y49_11330), as in step 3 of reaction sequence 2.
10) Isocitrate <=> cis-Aconitate. Reaction R01900 (Q3Y49_12040, acnA), as in step 2 of reaction sequence 2.
11) cis-Aconitate <=> Citrate. Reaction R01325 (Q3Y49_12040, acnA), as in step 2 of reaction sequence 2.
12) Citrate <=> (3S)-Citryl-CoA. Reaction R01322. No gene is listed for this step.
13) (3S)-Citryl-CoA <=> Oxaloacetate + Acetyl-CoA. Reaction R00354. No gene is listed for this step.

Reaction sequence 41 (genes listed for only part of it)
1) UDP-N-acetyl-alpha-D-glucosamine <=> UDP-3-O-(3-hydroxytetradecanoyl)-N-acetylglucosamine. (3R)-3-Hydroxytetradecanoyl-[acyl-carrier protein] + UDP-N-acetyl-alpha-D-glucosamine <=> Acyl-carrier protein + UDP-3-O-(3-hydroxytetradecanoyl)-N-acetylglucosamine (R04567, EC 2.3.1.129). Catalysed by UDP-N-acetylglucosamine acyltransferase: lpxA (Q3Y49_11220).
2) UDP-3-O-(3-hydroxytetradecanoyl)-N-acetylglucosamine <=> UDP-3-O-(3-hydroxytetradecanoyl)-D-glucosamine. UDP-3-O-(3-hydroxytetradecanoyl)-N-acetylglucosamine + H2O <=> UDP-3-O-(3-hydroxytetradecanoyl)-D-glucosamine + Acetate (R04587, EC 3.5.1.108). Catalysed by UDP-3-O-[3-hydroxymyristoyl] N-acetylglucosamine deacetylase / 3-hydroxyacyl-[acyl-carrier-protein] dehydratase: Q3Y49_11225.
3) UDP-3-O-(3-hydroxytetradecanoyl)-D-glucosamine <=> UDP-2,3-bis(3-hydroxytetradecanoyl)glucosamine. UDP-3-O-(3-hydroxytetradecanoyl)-D-glucosamine + (3R)-3-Hydroxytetradecanoyl-[acyl-carrier protein] <=> UDP-2,3-bis(3-hydroxytetradecanoyl)glucosamine + Acyl-carrier protein (R04550, EC 2.3.1.191). Catalysed by UDP-3-O-[3-hydroxymyristoyl] glucosamine N-acyltransferase: lpxD (Q3Y49_11230).
4) UDP-2,3-bis(3-hydroxytetradecanoyl)glucosamine <=> Lipid X. UDP-2,3-bis(3-hydroxytetradecanoyl)glucosamine + H2O <=> UMP + Lipid X (R04549, EC 3.6.1.54). Catalysed by UDP-2,3-diacylglucosamine hydrolase: Q3Y49_06940.
5) UDP-2,3-bis(3-hydroxytetradecanoyl)glucosamine + Lipid X <=> Lipid A disaccharide. UDP-2,3-bis(3-hydroxytetradecanoyl)glucosamine + Lipid X <=> UDP + Lipid A disaccharide (R04606, EC 2.4.1.182). Catalysed by lipid-A-disaccharide synthase: lpxB (Q3Y49_11675).
6) Lipid A disaccharide <=> 2,3,2'3'-Tetrakis(3-hydroxytetradecanoyl)-D-glucosaminyl-1,6-beta-D-glucosamine 1,4'-bisphosphate. ATP + Lipid A disaccharide <=> ADP + 2,3,2'3'-Tetrakis(3-hydroxytetradecanoyl)-D-glucosaminyl-1,6-beta-D-glucosamine 1,4'-bisphosphate (R04657, EC 2.7.1.130). Catalysed by tetraacyldisaccharide 4'-kinase: lpxK (Q3Y49_17770).
7) 2,3,2'3'-Tetrakis(3-hydroxytetradecanoyl)-D-glucosaminyl-1,6-beta-D-glucosamine 1,4'-bisphosphate <=> 3-Deoxy-D-manno-octulosonyl-lipid IV(A). 2,3,2'3'-Tetrakis(3-hydroxytetradecanoyl)-D-glucosaminyl-1,6-beta-D-glucosamine 1,4'-bisphosphate + CMP-3-deoxy-D-manno-octulosonate <=> 3-Deoxy-D-manno-octulosonyl-lipid IV(A) + CMP (R04658, EC 2.4.99.12). Catalysed by 3-deoxy-D-manno-octulosonic-acid transferase: Q3Y49_01380.
8) 3-Deoxy-D-manno-octulosonyl-lipid IV(A) <=> KDO2-lipid IVA. 3-Deoxy-D-manno-octulosonyl-lipid IV(A) + CMP-3-deoxy-D-manno-octulosonate <=> KDO2-lipid IVA + CMP (R05074, EC 2.4.99.13). Catalysed by 3-deoxy-D-manno-octulosonic-acid transferase: Q3Y49_01380.
9) KDO2-lipid IVA <=> Lauroyl-KDO2-lipid IV(A). Dodecanoyl-[acyl-carrier protein] + KDO2-lipid IVA <=> Lauroyl-KDO2-lipid IV(A) + Acyl-carrier protein (R05146, EC 2.3.1.241). Catalysed by Kdo2-lipid IVA lauroyltransferase/acyltransferase: Q3Y49_04360.
10) Lauroyl-KDO2-lipid IV(A) <=> KDO2-lipid A. Reaction R05075. No gene is listed for this step.

Reaction sequence 42 (genes listed for only part of it)
1) GTP <=> 2,5-Diamino-6-(5-phospho-D-ribosylamino)pyrimidin-4(3H)-one. GTP + 4 H2O <=> Formate + 2,5-Diamino-6-(5-phospho-D-ribosylamino)pyrimidin-4(3H)-one + 2 Orthophosphate (R00425, EC 3.5.4.25). Catalysed by 3,4-dihydroxy 2-butanone 4-phosphate synthase / GTP cyclohydrolase II: Q3Y49_12555.
2) 2,5-Diamino-6-(5-phospho-D-ribosylamino)pyrimidin-4(3H)-one <=> 5-Amino-6-(5'-phosphoribosylamino)uracil. 2,5-Diamino-6-(5-phospho-D-ribosylamino)pyrimidin-4(3H)-one + H2O <=> 5-Amino-6-(5'-phosphoribosylamino)uracil + Ammonia (R03459, EC 3.5.4.26). Catalysed by diaminohydroxyphosphoribosylaminopyrimidine deaminase / 5-amino-6-(5-phosphoribosylamino)uracil reductase: ribD (Q3Y49_10810).
3) 5-Amino-6-(5'-phosphoribosylamino)uracil <=> 5-Amino-6-(5'-phospho-D-ribitylamino)uracil. 5-Amino-6-(5'-phospho-D-ribitylamino)uracil + NADP+ <=> 5-Amino-6-(5'-phosphoribosylamino)uracil + NADPH + H+ (R03458, EC 1.1.1.193). Catalysed by diaminohydroxyphosphoribosylaminopyrimidine deaminase / 5-amino-6-(5-phosphoribosylamino)uracil reductase: ribD.
4) 5-Amino-6-(5'-phospho-D-ribitylamino)uracil <=> 5-Amino-6-(1-D-ribitylamino)uracil. Reaction R07280. No gene is listed for this step.
5) New starting compound: D-Ribulose 5-phosphate <=> L-3,4-Dihydroxybutan-2-one 4-phosphate. D-Ribulose 5-phosphate <=> L-3,4-Dihydroxybutan-2-one 4-phosphate + Formate (R07281, EC 4.1.99.12). Catalysed by 3,4-dihydroxy 2-butanone 4-phosphate synthase / GTP cyclohydrolase II: Q3Y49_12555.
6) 5-Amino-6-(1-D-ribitylamino)uracil + L-3,4-Dihydroxybutan-2-one 4-phosphate <=> 6,7-Dimethyl-8-(D-ribityl)lumazine. 5-Amino-6-(1-D-ribitylamino)uracil + L-3,4-Dihydroxybutan-2-one 4-phosphate <=> 6,7-Dimethyl-8-(D-ribityl)lumazine + 2 H2O + Orthophosphate (R04457, EC 2.5.1.78). Catalysed by 6,7-dimethyl-8-ribityllumazine synthase: ribH (Q3Y49_04460).
7) 6,7-Dimethyl-8-(D-ribityl)lumazine <=> Riboflavin. 2 6,7-Dimethyl-8-(D-ribityl)lumazine <=> Riboflavin + 5-Amino-6-(1-D-ribitylamino)uracil (R00066, EC 2.5.1.9). Catalysed by riboflavin synthase: Q3Y49_10835.
8) Riboflavin <=> FMN. ATP + Riboflavin <=> ADP + FMN (R00549, EC 2.7.1.26). Catalysed by riboflavin kinase / FMN adenylyltransferase: Q3Y49_16250.
9) FMN <=> FAD. ATP + FMN <=> Diphosphate + FAD (R00161, EC 2.7.7.2). Catalysed by riboflavin kinase / FMN adenylyltransferase: Q3Y49_16250.

Reaction sequence 43 (genes listed for only part of it)
1) L-Aspartate <=> 4-Phospho-L-aspartate. Reaction R00480 (Q3Y49_04465, Q3Y49_08300, thrA), as in step 1 of reaction sequence 9.
2) 4-Phospho-L-aspartate <=> L-Aspartate 4-semialdehyde. Reaction R02291 (Q3Y49_05380), as in step 2 of reaction sequence 9.
3) L-Aspartate 4-semialdehyde <=> L-Homoserine. Reaction R01773 (Q3Y49_17890, thrA), as in step 3 of reaction sequence 14. Alternatively: Reaction R01775 (Q3Y49_17890, thrA), as in step 3 of reaction sequence 14.
4) L-Homoserine <=> O-Succinyl-L-homoserine. Succinyl-CoA + L-Homoserine <=> CoA + O-Succinyl-L-homoserine (R01777, EC 2.3.1.46). Catalysed by homoserine O-acetyltransferase/O-succinyltransferase: metX (Q3Y49_17885).
5) O-Succinyl-L-homoserine <=> L-Cystathionine. Reaction R03260. No gene is listed for this step.
6) From the product of step 3: L-Homoserine <=> O-Phospho-L-homoserine. Reaction R01771 (Q3Y49_02690), as in step 4 of reaction sequence 14.
7) O-Phospho-L-homoserine <=> L-Cystathionine. Reaction R13363. No gene is listed for this step.
8) L-Cystathionine <=> L-Homocysteine. L-Cystathionine + H2O <=> L-Homocysteine + Ammonia + Pyruvate (R01286, EC 4.4.1.13). Catalysed by cysteine-S-conjugate beta-lyase: Q3Y49_11960.
9) L-Homocysteine <=> L-Methionine. 5-Methyltetrahydrofolate + L-Homocysteine <=> Tetrahydrofolate + L-Methionine (R00946, EC 2.1.1.13). Catalysed by 5-methyltetrahydrofolate--homocysteine methyltransferase: metH (Q3Y49_12310).

Reaction sequence 44 (genes listed for only part of it)
1) D-Glyceraldehyde 3-phosphate + Pyruvate <=> 1-Deoxy-D-xylulose 5-phosphate. Pyruvate + D-Glyceraldehyde 3-phosphate <=> 1-Deoxy-D-xylulose 5-phosphate + CO2 (R05636, EC 2.2.1.7). Catalysed by 1-deoxy-D-xylulose-5-phosphate synthase: dxs (Q3Y49_10960).
2) 1-Deoxy-D-xylulose 5-phosphate <=> 2-C-Methyl-D-erythritol 4-phosphate. 2-C-Methyl-D-erythritol 4-phosphate + NADP+ <=> 1-Deoxy-D-xylulose 5-phosphate + NADPH + H+ (R05688, EC 1.1.1.267). Catalysed by 1-deoxy-D-xylulose-5-phosphate reductoisomerase: Q3Y49_03050.
3) 2-C-Methyl-D-erythritol 4-phosphate <=> 4-(Cytidine 5'-diphospho)-2-C-methyl-D-erythritol. 2-C-Methyl-D-erythritol 4-phosphate + CTP <=> 4-(Cytidine 5'-diphospho)-2-C-methyl-D-erythritol + Diphosphate (R05633, EC 2.7.7.60). Catalysed by 2-C-methyl-D-erythritol 4-phosphate cytidylyltransferase: Q3Y49_02625.
4) 4-(Cytidine 5'-diphospho)-2-C-methyl-D-erythritol <=> 2-Phospho-4-(cytidine 5'-diphospho)-2-C-methyl-D-erythritol. 4-(Cytidine 5'-diphospho)-2-C-methyl-D-erythritol + ATP <=> 2-Phospho-4-(cytidine 5'-diphospho)-2-C-methyl-D-erythritol + ADP (R05634, EC 2.7.1.148). Catalysed by 4-diphosphocytidyl-2-C-methyl-D-erythritol kinase: ispE (Q3Y49_14050).
5) 2-Phospho-4-(cytidine 5'-diphospho)-2-C-methyl-D-erythritol <=> 2-C-Methyl-D-erythritol 2,4-cyclodiphosphate. 2-Phospho-4-(cytidine 5'-diphospho)-2-C-methyl-D-erythritol <=> 2-C-Methyl-D-erythritol 2,4-cyclodiphosphate + CMP (R05637, EC 4.6.1.12). Catalysed by 2-C-methyl-D-erythritol 2,4-cyclodiphosphate synthase: ispF (Q3Y49_07395).
6) 2-C-Methyl-D-erythritol 2,4-cyclodiphosphate <=> 1-Hydroxy-2-methyl-2-butenyl 4-diphosphate. 2-C-Methyl-D-erythritol 2,4-cyclodiphosphate + 2 Reduced ferredoxin <=> 1-Hydroxy-2-methyl-2-butenyl 4-diphosphate + H2O + 2 Oxidized ferredoxin (R08689, EC 1.17.7.1). Catalysed by (E)-4-hydroxy-3-methylbut-2-enyl-diphosphate synthase: ispG (Q3Y49_17580). Alternatively: 1-Hydroxy-2-methyl-2-butenyl 4-diphosphate + H2O + Oxidized flavodoxin <=> 2-C-Methyl-D-erythritol 2,4-cyclodiphosphate + Reduced flavodoxin (R10859, EC 1.17.7.3). Catalysed by (E)-4-hydroxy-3-methylbut-2-enyl-diphosphate synthase: ispG.
7) 1-Hydroxy-2-methyl-2-butenyl 4-diphosphate <=> Isopentenyl diphosphate. 1-Hydroxy-2-methyl-2-butenyl 4-diphosphate + 2 Reduced ferredoxin + 2 H+ <=> Isopentenyl diphosphate + 2 Oxidized ferredoxin + H2O (R05884, EC 1.17.7.4). Catalysed by 4-hydroxy-3-methylbut-2-en-1-yl diphosphate reductase: Q3Y49_08705, Q3Y49_10920.
8) Isopentenyl diphosphate <=> Dimethylallyl diphosphate. Reaction R01123. No gene is listed for this step.

Reaction sequence 45 (genes listed for only part of it)
1) Chorismate <=> Isochorismate (R01717, EC 5.4.4.2). Catalysed by isochorismate synthase: Q3Y49_17960.
2) Isochorismate <=> 2-Succinyl-5-enolpyruvyl-6-hydroxy-3-cyclohexene-1-carboxylate. Isochorismate + 2-Oxoglutarate <=> 2-Succinyl-5-enolpyruvyl-6-hydroxy-3-cyclohexene-1-carboxylate + CO2 (R08165, EC 2.2.1.9). Catalysed by 2-succinyl-5-enolpyruvyl-6-hydroxy-3-cyclohexene-1-carboxylate synthase: menD (Q3Y49_12095).
3) 2-Succinyl-5-enolpyruvyl-6-hydroxy-3-cyclohexene-1-carboxylate <=> (1R,6R)-6-Hydroxy-2-succinylcyclohexa-2,4-diene-1-carboxylate. Reaction R08166. No gene is listed for this step.
4) (1R,6R)-6-Hydroxy-2-succinylcyclohexa-2,4-diene-1-carboxylate <=> 2-Succinylbenzoate. Reaction R04031. No gene is listed for this step.
5) 2-Succinylbenzoate <=> 2-Succinylbenzoyl-CoA. ATP + 2-Succinylbenzoate + CoA <=> AMP + Diphosphate + 2-Succinylbenzoyl-CoA (R04030, EC 6.2.1.26). Catalysed by o-succinylbenzoate---CoA ligase: Q3Y49_14975.
6) 2-Succinylbenzoyl-CoA <=> 1,4-Dihydroxy-2-naphthoyl-CoA. 2-Succinylbenzoyl-CoA <=> 1,4-Dihydroxy-2-naphthoyl-CoA + H2O (R07263, EC 4.1.3.36). Catalysed by naphthoate synthase: Q3Y49_12090.
7) 1,4-Dihydroxy-2-naphthoyl-CoA <=> 1,4-Dihydroxy-2-naphthoate. 1,4-Dihydroxy-2-naphthoyl-CoA + H2O <=> 1,4-Dihydroxy-2-naphthoate + CoA (R07262, EC 3.1.2.28). Catalysed by 1,4-dihydroxy-2-naphthoyl-CoA hydrolase: Q3Y49_17965.
8) 1,4-Dihydroxy-2-naphthoate + all-trans-Polyprenyl diphosphate <=> Demethylmenaquinol. all-trans-Polyprenyl diphosphate + 1,4-Dihydroxy-2-naphthoate <=> Demethylmenaquinol + Diphosphate + CO2 (R10757, EC 2.5.1.74). Catalysed by 1,4-dihydroxy-2-naphthoate polyprenyltransferase: Q3Y49_01870.
9) Demethylmenaquinol <=> Menaquinol. Demethylmenaquinol + S-Adenosyl-L-methionine <=> Menaquinol + S-Adenosyl-L-homocysteine (R09736, EC 2.1.1.163). Catalysed by demethylmenaquinone methyltransferase / 2-methoxy-6-polyprenyl-1,4-benzoquinol methylase: ubiE (Q3Y49_02480).

Reaction sequence 46 (genes listed for only part of it)
1) L-Tryptophan <=> L-Formylkynurenine. L-Tryptophan + Oxygen <=> L-Formylkynurenine (R00678, EC 1.13.11.11). Catalysed by tryptophan 2,3-dioxygenase: Q3Y49_11480.
2) L-Formylkynurenine <=> L-Kynurenine. Reaction R01959. No gene is listed for this step.
3) L-Kynurenine <=> 3-Hydroxy-L-kynurenine. L-Kynurenine + Oxygen + NADPH + H+ <=> 3-Hydroxy-L-kynurenine + NADP+ + H2O (R01960, EC 1.14.13.9). Catalysed by kynurenine 3-monooxygenase: Q3Y49_07315.
4) 3-Hydroxy-L-kynurenine <=> 3-Hydroxyanthranilate. 3-Hydroxy-L-kynurenine + H2O <=> 3-Hydroxyanthranilate + L-Alanine (R02668, EC 3.7.1.3). Catalysed by kynureninase: kynU (Q3Y49_07320).
5) 3-Hydroxyanthranilate <=> 2-Amino-3-carboxymuconate semialdehyde. 3-Hydroxyanthranilate + Oxygen <=> 2-Amino-3-carboxymuconate semialdehyde (R02665, EC 1.13.11.6). Catalysed by 3-hydroxyanthranilate 3,4-dioxygenase: Q3Y49_07335.
6) 2-Amino-3-carboxymuconate semialdehyde <=> Quinolinate. Quinolinate + H2O <=> 2-Amino-3-carboxymuconate semialdehyde (R04293). Non-enzymatic.
7) Quinolinate <=> Nicotinate D-ribonucleotide. Reaction R03348 (nadC), as in step 3 of reaction sequence 19.
8) Nicotinate D-ribonucleotide <=> Deamino-NAD+. Reaction R03005 (nadD), as in step 4 of reaction sequence 19.
9) Deamino-NAD+ <=> NAD+. Reaction R00257 (nadE), as in step 5 of reaction sequence 19.

Reaction sequence 47 (genes listed for only part of it)
1) Phosphoenolpyruvate + D-Erythrose 4-phosphate <=> 2-Dehydro-3-deoxy-D-arabino-heptonate 7-phosphate. Phosphoenolpyruvate + D-Erythrose 4-phosphate + H2O <=> 2-Dehydro-3-deoxy-D-arabino-heptonate 7-phosphate + Orthophosphate (R01826, EC 2.5.1.54). Catalysed by 3-deoxy-7-phosphoheptulonate synthase: aroF (Q3Y49_00470).
2) 2-Dehydro-3-deoxy-D-arabino-heptonate 7-phosphate <=> 3-Dehydroquinate. 2-Dehydro-3-deoxy-D-arabino-heptonate 7-phosphate <=> 3-Dehydroquinate + Orthophosphate (R03083, EC 4.2.3.4). Catalysed by 3-dehydroquinate synthase: aroB (Q3Y49_00800).
3) 3-Dehydroquinate <=> 3-Dehydroshikimate. 3-Dehydroquinate <=> 3-Dehydroshikimate + H2O (R03084, EC 4.2.1.10). Catalysed by 3-dehydroquinate dehydratase II: aroQ (Q3Y49_12950).
4) 3-Dehydroshikimate <=> Shikimate. Reaction R02413. No gene is listed for this step.
5) Shikimate <=> Shikimate 3-phosphate. ATP + Shikimate <=> ADP + Shikimate 3-phosphate (R02412, EC 2.7.1.71). Catalysed by shikimate kinase: Q3Y49_11755.
6) Shikimate 3-phosphate <=> 5-O-(1-Carboxyvinyl)-3-phosphoshikimate. Phosphoenolpyruvate + Shikimate 3-phosphate <=> Orthophosphate + 5-O-(1-Carboxyvinyl)-3-phosphoshikimate (R03460, EC 2.5.1.19). Catalysed by 3-phosphoshikimate 1-carboxyvinyltransferase: Q3Y49_00790.
7) 5-O-(1-Carboxyvinyl)-3-phosphoshikimate <=> Chorismate. 5-O-(1-Carboxyvinyl)-3-phosphoshikimate <=> Chorismate + Orthophosphate (R01714, EC 4.2.3.5). Catalysed by chorismate synthase: aroC (Q3Y49_02530).

Reaction sequence 48
1) L-Glutamine <=> Carbamoyl phosphate. 2 ATP + L-Glutamine + HCO3- + H2O <=> 2 ADP + Orthophosphate + L-Glutamate + Carbamoyl phosphate (R00575, EC 6.3.5.5). Catalysed by carbamoyl-phosphate synthase large subunit: carB (Q3Y49_03160); carbamoyl-phosphate synthase small subunit: carA (Q3Y49_09285).
2) Carbamoyl phosphate <=> N-Carbamoyl-L-aspartate. Carbamoyl phosphate + L-Aspartate <=> Orthophosphate + N-Carbamoyl-L-aspartate (R01397, EC 2.1.3.2). Catalysed by aspartate carbamoyltransferase catalytic subunit: Q3Y49_12790.
3) N-Carbamoyl-L-aspartate <=> (S)-Dihydroorotate. (S)-Dihydroorotate + H2O <=> N-Carbamoyl-L-aspartate (R01993, EC 3.5.2.3). Catalysed by dihydroorotase: Q3Y49_07915, Q3Y49_08955.
4) (S)-Dihydroorotate <=> Orotate. (S)-Dihydroorotate + Quinone <=> Orotate + Hydroquinone (R01868, EC 1.3.5.2). Catalysed by dihydroorotate dehydrogenase: Q3Y49_10850.
5) Orotate + 5-Phospho-alpha-D-ribose 1-diphosphate <=> Orotidine 5'-phosphate. Orotidine 5'-phosphate + Diphosphate <=> Orotate + 5-Phospho-alpha-D-ribose 1-diphosphate (R01870, EC 2.4.2.10). Catalysed by orotate phosphoribosyltransferase: pyrE (Q3Y49_18355).
6) Orotidine 5'-phosphate <=> UMP. Orotidine 5'-phosphate <=> UMP + CO2 (R00965, EC 4.1.1.23). Catalysed by orotidine-5'-phosphate decarboxylase: pyrF (Q3Y49_04080).

Reaction sequence 49 (genes listed for only part of it)
1) L-Tryptophan <=> L-Formylkynurenine. Reaction R00678 (Q3Y49_11480), as in step 1 of reaction sequence 46.
2) L-Formylkynurenine <=> L-Kynurenine. Reaction R01959. No gene is listed for this step.
3) L-Kynurenine <=> 3-Hydroxy-L-kynurenine. Reaction R01960 (Q3Y49_07315), as in step 3 of reaction sequence 46.
4) 3-Hydroxy-L-kynurenine <=> 3-Hydroxyanthranilate. Reaction R02668 (kynU), as in step 4 of reaction sequence 46.
5) 3-Hydroxyanthranilate <=> 2-Amino-3-carboxymuconate semialdehyde. Reaction R02665 (Q3Y49_07335), as in step 5 of reaction sequence 46.
6) 2-Amino-3-carboxymuconate semialdehyde <=> 2-Aminomuconate semialdehyde. 2-Amino-3-carboxymuconate semialdehyde <=> 2-Aminomuconate semialdehyde + CO2 (R04323, EC 4.1.1.45). Catalysed by aminocarboxymuconate-semialdehyde decarboxylase: Q3Y49_07330.
7) 2-Aminomuconate semialdehyde <=> 2-Aminomuconate. 2-Aminomuconate semialdehyde + NAD+ + H2O <=> 2-Aminomuconate + H+ + NADH (R03889, EC 1.2.1.32). Catalysed by aminomuconate-semialdehyde/2-hydroxymuconate-6-semialdehyde dehydrogenase: Q3Y49_07345.

Reaction sequence 50 (genes listed for only part of it)
1) GTP <=> Formamidopyrimidine nucleoside triphosphate. Reaction R00428 (folE), as in step 1 of reaction sequence 3.
2) Formamidopyrimidine nucleoside triphosphate <=> 2,5-Diaminopyrimidine nucleoside triphosphate. Reaction R05046 (folE), as in step 2 of reaction sequence 3.
3) 2,5-Diaminopyrimidine nucleoside triphosphate <=> 2,5-Diamino-6-(5'-triphosphoryl-3',4'-trihydroxy-2'-oxopentyl)-amino-4-oxopyrimidine. Reaction R05048 (folE), as in step 3 of reaction sequence 3.
4) 2,5-Diamino-6-(5'-triphosphoryl-3',4'-trihydroxy-2'-oxopentyl)-amino-4-oxopyrimidine <=> 7,8-Dihydroneopterin 3'-triphosphate. Reaction R04639 (folE), as in step 4 of reaction sequence 3.
5) 7,8-Dihydroneopterin 3'-triphosphate <=> 6-Carboxy-5,6,7,8-tetrahydropterin. 7,8-Dihydroneopterin 3'-triphosphate + H2O <=> 6-Carboxy-5,6,7,8-tetrahydropterin + Acetaldehyde + Triphosphate (R09959, EC 4.1.2.50). Catalysed by 6-pyruvoyltetrahydropterin/6-carboxytetrahydropterin synthase: queD (Q3Y49_03845), Q3Y49_11370, Q3Y49_15875.
6) 6-Carboxy-5,6,7,8-tetrahydropterin <=> 7-Carboxy-7-carbaguanine. 6-Carboxy-5,6,7,8-tetrahydropterin <=> 7-Carboxy-7-carbaguanine + Ammonia (R10002, EC 4.3.99.3). Catalysed by 7-carboxy-7-deazaguanine synthase: Q3Y49_03030.
7) 7-Carboxy-7-carbaguanine <=> 7-Cyano-7-carbaguanine. Reaction R09978. No gene is listed for this step.
8) 7-Cyano-7-carbaguanine <=> 7-Aminomethyl-7-carbaguanine. Reaction R07605. No gene is listed for this step.

Reaction sequence 51 (genes listed for only part of it)
1) L-Glutamate <=> N-Acetyl-L-glutamate. Reaction R00259. No gene is listed for this step.
2) N-Acetyl-L-glutamate <=> N-Acetyl-L-glutamate 5-phosphate. ATP + N-Acetyl-L-glutamate <=> ADP + N-Acetyl-L-glutamate 5-phosphate (R02649, EC 2.7.2.8). Catalysed by acetylglutamate kinase: argB (Q3Y49_08810).
3) N-Acetyl-L-glutamate 5-phosphate <=> N-Acetyl-L-glutamate 5-semialdehyde. N-Acetyl-L-glutamate 5-semialdehyde + Orthophosphate + NADP+ <=> N-Acetyl-L-glutamate 5-phosphate + NADPH + H+ (R03443, EC 1.2.1.38). Catalysed by N-acetyl-gamma-glutamyl-phosphate reductase: argC (Q3Y49_08820).
4) N-Acetyl-L-glutamate 5-semialdehyde <=> N-Acetylornithine. Reaction R02283. No gene is listed for this step.
5) N-Acetylornithine + Carbamoyl phosphate <=> N-Acetyl-L-citrulline. Reaction R07245. No gene is listed for this step.
6) N-Acetyl-L-citrulline <=> L-Citrulline. N-Acetyl-L-citrulline + H2O <=> Acetate + L-Citrulline (R09107, EC 3.5.1.16). Catalysed by acetylornithine deacetylase: Q3Y49_08805.
7) L-Citrulline + L-Aspartate <=> N-(L-Arginino)succinate. ATP + L-Citrulline + L-Aspartate <=> AMP + Diphosphate + N-(L-Arginino)succinate (R01954, EC 6.3.4.5). Catalysed by argininosuccinate synthase: Q3Y49_08825.
8) N-(L-Arginino)succinate <=> L-Arginine + Fumarate. N-(L-Arginino)succinate <=> Fumarate + L-Arginine (R01086, EC 4.3.2.1). Catalysed by argininosuccinate lyase: argH (Q3Y49_08800).

Reaction sequence 52 (genes listed for only part of it)
1) UDP <=> dUDP. Reaction R02018 (Q3Y49_08205, Q3Y49_08200), as in step 7 of reaction sequence 10.
2) dUDP <=> dUTP. Reaction R02331 (Q3Y49_06340), as in step 8 of reaction sequence 10.
3) dUTP <=> dUMP. dUTP + H2O <=> dUMP + Diphosphate (R02100, EC 3.6.1.23). Catalysed by dUTP diphosphatase: dut (Q3Y49_09655).
4) dUMP <=> dTMP. dUMP + 5,10-Methylenetetrahydrofolate <=> Dihydrofolate + dTMP (R02101, EC 2.1.1.45). Catalysed by thymidylate synthase: Q3Y49_13055.
5) dTMP <=> dTDP. Reaction R02094. No gene is listed for this step.
6) dTDP <=> dTTP. ATP + dTDP <=> ADP + dTTP (R02093, EC 2.7.4.6). Catalysed by nucleoside-diphosphate kinase: Q3Y49_06340.

Reaction sequence 53 (genes listed for only part of it)
1) Oxaloacetate + Propanoyl-CoA <=> 2-Methylcitrate. Reaction R00931. No gene is listed for this step.
2) 2-Methylcitrate <=> 2-Methyl-trans-aconitate. Reaction R11263. No gene is listed for this step.
3) 2-Methyl-trans-aconitate <=> (Z)-But-2-ene-1,2,3-tricarboxylate. Reaction R11264. No gene is listed for this step.

The pathway described above: Metabolic pathways - Marivirga harenae
KEGG pathway mhaa01100
